Fatty acid biosynthesis in an organism or community that the file does not name
Subsystem of RXN0569 (YiannisVasilas/Project), a genome-scale metabolic model of an organism or community that the file does not name. It holds 26 reactions and 67 genes.
The model file names no subsystems; reactions are grouped by the subsystem or pathway that their identifiers have in BiGG, VMH, KEGG or MetaCyc, so a group may be only a fragment of its pathway.

1. enoyl-[acyl-carrier-protein] reductase [NADH] (EAR40x_1), EC 2.3.1.-
   But-2-enoyl-[acyl-carrierprotein] + H + NADH => Butyryl-[acp] + NAD  (cytosol)
   Genes: 11_46

2. 3-oxoacyl-[acyl-carrier-protein] synthase I (3OAS60_1), EC 2.3.1.86
   Butyryl-[acp] + Malonyl-[acyl-carrierprotein] <=> 3-Oxohexanoyl-[acp] + Acyl-carrierprotein + CO2  (cytosol)
   Genes: 118_12 or 128_37 or 112_38

3. 3-oxoacyl-[acyl-carrier-protein] reductase (3OAR60_1), EC 1.1.1.100, 2.3.1.-, 2.3.1.85
   (R)-3-Hydroxyhexanoyl-[acp] + NADP <=> 3-Oxohexanoyl-[acp] + H + NADPH  (cytosol)
   Genes: 74_20 or 118_14 or 127_119 or 139_4 or 139_5 or 73_4 or 69_12 or 69_56 or 131_70 or 69_13 or 69_58 or 113_60 or 88_10 or 113_82 or 133_74 or 105_32 or 105_17 or 127_114 or 112_168 or 71_42 or 107_107 or 128_54 or 65_8 or 69_61 or 133_81 or 73_80 or 112_44 or 73_113 or 113_79 or 109_102 or 44_20 or 136_14 or 87_27 or 69_47 or 113_71 or 65_33 or 73_112 or 114_29 or 107_117 or 105_40

4. 3-oxoacyl-[acyl-carrier-protein] synthase III (KAS14_1), EC 2.3.1.-, 2.3.1.179, 2.3.1.180
   Acetyl-[acyl-carrierprotein] + Malonyl-[acyl-carrierprotein] <=> Acyl-carrierprotein + Acetoacetyl-[acp] + CO2  (cytosol)
   Genes: 111_113 or 44_21

5. 3-oxoacyl-[acyl-carrier-protein] synthase III (ACOATA_1), EC 2.3.1.-, 2.3.1.179, 2.3.1.180
   Acyl-carrierprotein + Acetyl-CoA + H <=> Acetyl-[acyl-carrierprotein] + CoA  (cytosol)
   Genes: 111_113 or 44_21

6. [Acyl-carrier-protein] S-malonyltransferase (MCOATA_1), EC 2.3.1.-, 2.3.1.0, 2.3.1.39
   Acyl-carrierprotein + Malonyl-CoA <=> CoA + Malonyl-[acyl-carrierprotein]  (cytosol)
   Genes: 73_113 or 107_41 or 141_29 or 73_112 or 111_42

7. 3-oxoacyl-[acyl-carrier-protein] synthase I (3OAS80_1), EC 2.3.1.86
   Hexanoyl-[acp] + Malonyl-[acyl-carrierprotein] <=> 3-Oxooctanoyl-[acp] + Acyl-carrierprotein + CO2  (cytosol)
   Genes: 118_12 or 128_37 or 112_38

8. 3-oxoacyl-[acyl-carrier-protein] reductase (3OAR80_1), EC 1.1.1.100, 2.3.1.-, 2.3.1.85
   (3R)-3-Hydroxyoctanoyl-[acyl-carrierprotein] + NADP <=> 3-Oxooctanoyl-[acp] + H + NADPH  (cytosol)
   Genes: 74_20 or 118_14 or 127_119 or 139_4 or 139_5 or 73_4 or 69_12 or 69_56 or 131_70 or 69_13 or 69_58 or 113_60 or 88_10 or 113_82 or 133_74 or 105_32 or 105_17 or 127_114 or 112_168 or 71_42 or 107_107 or 128_54 or 65_8 or 69_61 or 133_81 or 73_80 or 112_44 or 73_113 or 113_79 or 109_102 or 44_20 or 136_14 or 87_27 or 69_47 or 113_71 or 65_33 or 73_112 or 114_29 or 107_117 or 105_40

9. 3-oxoacyl-[acyl-carrier-protein] synthase I (3OAS100_1), EC 2.3.1.86
   Malonyl-[acyl-carrierprotein] + Octanoyl-[acp] <=> 3-Oxodecanoyl-[acp] + Acyl-carrierprotein + CO2  (cytosol)
   Genes: 118_12 or 128_37 or 112_38

10. 3-oxoacyl-[acyl-carrier-protein] reductase (3OAR100_1), EC 1.1.1.100, 2.3.1.-, 2.3.1.85
   (3R)-3-Hydroxydecanoyl-[acyl-carrierprotein] + NADP <=> 3-Oxodecanoyl-[acp] + H + NADPH  (cytosol)
   Genes: 74_20 or 118_14 or 127_119 or 139_4 or 139_5 or 73_4 or 69_12 or 69_56 or 131_70 or 69_13 or 69_58 or 113_60 or 88_10 or 113_82 or 133_74 or 105_32 or 105_17 or 127_114 or 112_168 or 71_42 or 107_107 or 128_54 or 65_8 or 69_61 or 133_81 or 73_80 or 112_44 or 73_113 or 113_79 or 109_102 or 44_20 or 136_14 or 87_27 or 69_47 or 113_71 or 65_33 or 73_112 or 114_29 or 107_117 or 105_40

11. 3-oxoacyl-[acyl-carrier-protein] synthase I (3OAS120_1), EC 2.3.1.86
   Decanoyl-[acp] + Malonyl-[acyl-carrierprotein] <=> 3-Oxododecanoyl-[acp] + Acyl-carrierprotein + CO2  (cytosol)
   Genes: 118_12 or 128_37 or 112_38

12. 3-oxoacyl-[acyl-carrier-protein] reductase (3OAR120_1), EC 1.1.1.100, 2.3.1.-, 2.3.1.85
   (R)-3-Hydroxydodecanoyl-[acp] + NADP <=> 3-Oxododecanoyl-[acp] + H + NADPH  (cytosol)
   Genes: 74_20 or 118_14 or 127_119 or 139_4 or 139_5 or 73_4 or 69_12 or 69_56 or 131_70 or 69_13 or 69_58 or 113_60 or 88_10 or 113_82 or 133_74 or 105_32 or 105_17 or 127_114 or 112_168 or 71_42 or 107_107 or 128_54 or 65_8 or 69_61 or 133_81 or 73_80 or 112_44 or 73_113 or 113_79 or 109_102 or 44_20 or 136_14 or 87_27 or 69_47 or 113_71 or 65_33 or 73_112 or 114_29 or 107_117 or 105_40

13. 3-oxoacyl-[acyl-carrier-protein] synthase I (3OAS140_1), EC 2.3.1.86
   Dodecanoyl-[acyl-carrierprotein] + Malonyl-[acyl-carrierprotein] <=> 3-Oxotetradecanoyl-[acp] + Acyl-carrierprotein + CO2  (cytosol)
   Genes: 118_12 or 128_37 or 112_38

14. 3-oxoacyl-[acyl-carrier-protein] reductase (3OAR140_1), EC 1.1.1.100, 2.3.1.-, 2.3.1.85
   (3R)-3-Hydroxytetradecanoyl-[acyl-carrierprotein] + NADP <=> 3-Oxotetradecanoyl-[acp] + H + NADPH  (cytosol)
   Genes: 74_20 or 118_14 or 127_119 or 139_4 or 139_5 or 73_4 or 69_12 or 69_56 or 131_70 or 69_13 or 69_58 or 113_60 or 88_10 or 113_82 or 133_74 or 105_32 or 105_17 or 127_114 or 112_168 or 71_42 or 107_107 or 128_54 or 65_8 or 69_61 or 133_81 or 73_80 or 112_44 or 73_113 or 113_79 or 109_102 or 44_20 or 136_14 or 87_27 or 69_47 or 113_71 or 65_33 or 73_112 or 114_29 or 107_117 or 105_40

15. 3-oxoacyl-[acyl-carrier-protein] synthase I (3OAS160_1), EC 2.3.1.86
   Malonyl-[acyl-carrierprotein] + Tetradecanoyl-[acp] <=> 3-Oxohexadecanoyl-[acp] + Acyl-carrierprotein + CO2  (cytosol)
   Genes: 118_12 or 128_37 or 112_38

16. 3-oxoacyl-[acyl-carrier-protein] reductase (3OAR160_1), EC 1.1.1.100, 2.3.1.-, 2.3.1.85
   (3R)-3-Hydroxypalmitoyl-[acyl-carrierprotein] + NADP <=> 3-Oxohexadecanoyl-[acp] + H + NADPH  (cytosol)
   Genes: 74_20 or 118_14 or 127_119 or 139_4 or 139_5 or 73_4 or 69_12 or 69_56 or 131_70 or 69_13 or 69_58 or 113_60 or 88_10 or 113_82 or 133_74 or 105_32 or 105_17 or 127_114 or 112_168 or 71_42 or 107_107 or 128_54 or 65_8 or 69_61 or 133_81 or 73_80 or 112_44 or 73_113 or 113_79 or 109_102 or 44_20 or 136_14 or 87_27 or 69_47 or 113_71 or 65_33 or 73_112 or 114_29 or 107_117 or 105_40

17. 3-oxoacyl-[acyl-carrier-protein] reductase (3OAR40_1), EC 1.1.1.100, 2.3.1.-, 2.3.1.85
   (3R)-3-Hydroxybutanoyl-[acyl-carrierprotein] + NADP <=> Acetoacetyl-[acp] + H + NADPH  (cytosol)
   Genes: 74_20 or 118_14 or 127_119 or 139_4 or 139_5 or 73_4 or 69_12 or 69_56 or 131_70 or 69_13 or 69_58 or 113_60 or 88_10 or 113_82 or 133_74 or 105_32 or 105_17 or 127_114 or 112_168 or 71_42 or 107_107 or 128_54 or 65_8 or 69_61 or 133_81 or 73_80 or 112_44 or 73_113 or 113_79 or 109_102 or 44_20 or 136_14 or 87_27 or 69_47 or 113_71 or 65_33 or 73_112 or 114_29 or 107_117 or 105_40

18. enoyl-[acyl-carrier-protein] reductase [NADH] (EAR60x_1), EC 2.3.1.-
   H + NADH + trans-Hex-2-enoyl-[acp] => Hexanoyl-[acp] + NAD  (cytosol)
   Genes: 11_46

19. enoyl-[acyl-carrier-protein] reductase [NADH] (EAR80x_1), EC 2.3.1.-
   H + NADH + trans-Oct-2-enoyl-[acp] => NAD + Octanoyl-[acp]  (cytosol)
   Genes: 11_46

20. enoyl-[acyl-carrier-protein] reductase [NADH] (EAR120x_1), EC 2.3.1.-
   H + NADH + trans-Dodec-2-enoyl-[acp] => Dodecanoyl-[acyl-carrierprotein] + NAD  (cytosol)
   Genes: 11_46

21. enoyl-[acyl-carrier-protein] reductase [NADH] (EAR140x_1), EC 2.3.1.-
   H + NADH + trans-Tetradec-2-enoyl-[acp] => Tetradecanoyl-[acp] + NAD  (cytosol)
   Genes: 11_46

22. 3-hydroxydecanoyl-(acyl carrier protein) dehydratase (3HAD100_1), EC 2.3.1.-, 2.3.1.85, 2.3.1.86
   (3R)-3-Hydroxydecanoyl-[acyl-carrierprotein] <=> H2O + trans-Dec-2-enoyl-[acp]  (cytosol)

23. enoyl-[acyl-carrier-protein] reductase [NADH] (EAR100x_1), EC 2.3.1.-
   H + NADH + trans-Dec-2-enoyl-[acp] => Decanoyl-[acp] + NAD  (cytosol)
   Genes: 11_46

24. long chain acyl-CoA synthetase (FACOAL160p), EC 6.2.1.3
   ATP + CoA + Hexadecanoicacid => AMP + Palmitoyl-CoA + Diphosphate  (cytosol)
   Genes: 74_21 or 105_66 or 7_12 or 108_2 or 109_11 or 7_3 or 65_7 or 133_3 or 17_1

25. acetyl-CoA carboxylase carboxyltransferase subunit alpha (ACCOAC_1), EC 6.4.1.2
   Acetyl-CoA + Carboxybiotin-carboxyl-carrierprotein + H <=> Holo-[carboxylase] + Malonyl-CoA  (cytosol)
   Genes: 79_26 or 127_130 or 129_28 or 111_215 or 135_8 or 71_58 or 45_32 or 79_21 or 111_111

26. acetyl-CoA carboxylase biotin (BTNC), EC 6.3.4.14, 6.4.1.1
   ATP + Holo-[carboxylase] + HCO3- <=> ADP + Carboxybiotin-carboxyl-carrierprotein + H + Orthophosphate  (cytosol)
   Genes: 111_215 or 135_8 or 71_58 or 79_21